Cardiolipin Biosynthesis CL(22:5(4Z,7Z,10Z,13Z,16Z)/14:0/22:5(7Z,10Z,13Z,16Z,19Z)/18:2(9Z,12Z)) (SMP0673478)

Organism: Rattus norvegicus
Category: Metabolite Pathway / Metabolic

Description
Cardiolipin (CL) is an important component of the inner mitochondrial membrane where it constitutes about 20% of the total lipid composition. It is essential for the optimal function of numerous enzymes that are involved in mitochondrial energy metabolism (Wikipedia). Cardiolipin biosynthesis occurs mainly in the mitochondria, but there also exists an alternative synthesis route for CDP-diacylglycerol that takes place in the endoplasmic reticulum. This second route may supplement this pathway. All membrane-localized enzymes are coloured dark green in the image. First, dihydroxyacetone phosphate (or glycerone phosphate) from glycolysis is used by the cytosolic enzyme glycerol-3-phosphate dehydrogenase [NAD(+)] to synthesize sn-glycerol 3-phosphate. Second, the mitochondrial outer membrane enzyme glycerol-3-phosphate acyltransferase esterifies an acyl-group to the sn-1 position of sn-glycerol 3-phosphate to form 1-acyl-sn-glycerol 3-phosphate (lysophosphatidic acid or LPA). Third, the enzyme 1-acyl-sn-glycerol-3-phosphate acyltransferase converts LPA into phosphatidic acid (PA or 1,2-diacyl-sn-glycerol 3-phosphate) by esterifying an acyl-group to the sn-2 position of the glycerol backbone. PA is then transferred to the inner mitochondrial membrane to continue cardiolipin synthesis. Fourth, magnesium-dependent phosphatidate cytidylyltransferase catalyzes the conversion of PA into CDP-diacylglycerol. Fifth, CDP-diacylglycerol--glycerol-3-phosphate 3-phosphatidyltransferase synthesizes phosphatidylglycerophosphate (PGP). Sixth, phosphatidylglycerophosphatase and protein-tyrosine phosphatase dephosphorylates PGP to form phosphatidylglycerol (PG). Last, cardiolipin synthase catalyzes the synthesis of cardiolipin by transferring a phosphatidyl group from a second CDP-diacylglycerol to PG. It requires a divalent metal cation cofactor.

References
PMID 15057822, PMID 22673903, PMID 15489334, PMID 15632090